fatty acid synthesis in Arabidopsis thaliana
Subsystem of Model Exported from COBRA Toolbox (emilpaulitz/PCM), a genome-scale metabolic model of Arabidopsis thaliana. It holds 39 reactions and 27 genes.

1. A-CoA carboxylase (ACoAC_h), EC 6.4.1.2
   Adenosine 5-triphosphate + [FA0705] CoA 2:0 [Acetyl coenzyme A] + Bicarbonate → Adenosine 5-diphosphate + Orthophosphate + H+, proton + [FA0705] CoA 3:1;O2 [Malonyl-Coenzyme A]  (chloroplast)
   Genes: (accD [AtCg00500] and CAC3 [At2g38040] and BCCP2 [At5g15530] and (lcl_NC_052614.1_prot_XP_010048531.1_2378 or lcl_NC_052614.1_prot_XP_010048532.1_2379)) or (accD [AtCg00500] and CAC3 [At2g38040] and CAC1 [At5g16390] and (lcl_NC_052614.1_prot_XP_010048531.1_2378 or lcl_NC_052614.1_prot_XP_010048532.1_2379))
   Rhea 11308, 11309; KEGG R00742; MetaNetX MNXR190515

2. enoyl-(acyl carrier protein) reductase (ENR_NADH_h1), EC 1.3.1.9
   Nicotinamide adenine dinucleotide - reduced + H+, proton + [FA0706] 4:1(2E)-acp [But-2-enoyl-(acyl-carrier-protein)] → Nicotinamide adenine dinucleotide + [FA0706] 4:0-acp [Butyryl-(acyl-carrier-protein)]  (chloroplast)
   Genes: LOC104432956 or LOC104445826
   KEGG R04429; MetaNetX MNXR148725

3. ketoacyl-(ACP) synthase I (KASI_h1), EC 2.3.1.41
   H+, proton + Malonyl-acyl-carrier-protein + [FA0706] 4:0-acp [Butyryl-(acyl-carrier-protein)] → CO2, carbon dioxide + holo-[acyl-carrier-protein] + [FA0706] 6:1;O-acp [3-Oxohexanoyl-(acyl-carrier-protein)]  (chloroplast)
   Genes: LOC104436391 or LOC104440798 or LOC104441672 or lcl_NC_052615.1_prot_XP_010052073.2_372
   Evidence: PMID 21081696
   KEGG R04952; MetaNetX MNXR149050

4. malonyl-CoA:[acyl-carrier-protein] S-malonyltransferase (R01626), EC 2.3.1.39, 2.3.1.85, 2.3.1.86, 2.3.1.-
   [FA0705] CoA 3:1;O2 [Malonyl-Coenzyme A] + holo-[acyl-carrier-protein] ⇌ Coenzyme A + Malonyl-acyl-carrier-protein  (chloroplast)
   KEGG R01626; MetaNetX MNXR145555

5. ketoacyl-(ACP) synthase I (KASI_h2), EC 2.3.1.41
   H+, proton + Malonyl-acyl-carrier-protein + [FA0706] 6:0-acp [Hexanoyl-(acyl-carrier-protein)] → CO2, carbon dioxide + holo-[acyl-carrier-protein] + [FA0706] 8:1;O-acp [3-Oxooctanoyl-(acyl-carrier-protein)]  (chloroplast)
   Genes: LOC104436391 or LOC104440798 or LOC104441672 or lcl_NC_052615.1_prot_XP_010052073.2_372
   Evidence: PMID 21081696
   KEGG R04957; MetaNetX MNXR149060

6. decanoyl-[acyl-carrier protein] hydrolase (R08158), EC 3.1.2.21
   H2O, water + [FA0706] 10:0-acp [Decanoyl-(acyl-carrier-protein)] ⇌ H+, proton + holo-[acyl-carrier-protein] + Decanoic acid  (chloroplast)
   Genes: Q39473
   KEGG R08158; MetaNetX MNXR150154

7. enoyl-(acyl carrier protein) reductase (ENR_NADH_h2), EC 1.3.1.9
   Nicotinamide adenine dinucleotide - reduced + H+, proton + [FA0706] 6:1(2E)-acp [trans-Hex-2-enoyl-(acyl-carrier-protein)] → Nicotinamide adenine dinucleotide + [FA0706] 6:0-acp [Hexanoyl-(acyl-carrier-protein)]  (chloroplast)
   Genes: LOC104432956 or LOC104445826
   KEGG R04955; MetaNetX MNXR149054

8. enoyl-(acyl carrier protein) reductase (ENR_NADH_h3), EC 1.3.1.9
   Nicotinamide adenine dinucleotide - reduced + H+, proton + [FA0706] 8:1(2E)-acp [trans-Oct-2-enoyl-(acyl-carrier-protein)] → Nicotinamide adenine dinucleotide + [FA0706] 8:0-acp [Octanoyl-(acyl-carrier-protein)]  (chloroplast)
   Genes: LOC104432956 or LOC104445826
   KEGG R04958; MetaNetX MNXR149064

9. ketoacyl-(ACP) synthase I (KASI_h3), EC 2.3.1.41
   H+, proton + Malonyl-acyl-carrier-protein + [FA0706] 8:0-acp [Octanoyl-(acyl-carrier-protein)] → CO2, carbon dioxide + holo-[acyl-carrier-protein] + [FA0706] 10:1;O-acp [3-Oxodecanoyl-(acyl-carrier-protein)]  (chloroplast)
   Genes: LOC104436391 or LOC104440798 or LOC104441672 or lcl_NC_052615.1_prot_XP_010052073.2_372
   Evidence: PMID 21081696
   KEGG R04960; MetaNetX MNXR149070

10. dodecanoyl-[acyl-carrier-protein] hydrolase (R04014), EC 3.1.2.21
   H2O, water + [FA0706] 12:0-acp [Lauroyl-(acyl-carrier-protein)] ⇌ H+, proton + holo-[acyl-carrier-protein] + Dodecanoic acid  (chloroplast)
   Genes: FaTA [At3g25110] or AT4G13050 [At4g13050]
   KEGG R04014; MetaNetX MNXR148504

11. enoyl-(acyl carrier protein) reductase (ENR_NADH_h4), EC 1.3.1.9
   Nicotinamide adenine dinucleotide - reduced + H+, proton + [FA0706] 10:1(2E)-acp [10:1(2E)-acp [trans-Dec-2-enoyl-(acyl-carrier-protein)]] → Nicotinamide adenine dinucleotide + [FA0706] 10:0-acp [Decanoyl-(acyl-carrier-protein)]  (chloroplast)
   Genes: LOC104432956 or LOC104445826
   KEGG R04961; MetaNetX MNXR149074

12. ketoacyl-(ACP) synthase I (KASI_h4), EC 2.3.1.41
   H+, proton + Malonyl-acyl-carrier-protein + [FA0706] 10:0-acp [Decanoyl-(acyl-carrier-protein)] → CO2, carbon dioxide + holo-[acyl-carrier-protein] + [FA0706] 12:1;O-acp [3-Oxododecanoyl-(acyl-carrier-protein)]  (chloroplast)
   Genes: LOC104436391 or LOC104440798 or LOC104441672 or lcl_NC_052615.1_prot_XP_010052073.2_372
   Evidence: PMID 21081696
   KEGG R04963; MetaNetX MNXR149078

13. octanoyl-[acyl-carrier protein] hydrolase (R08157), EC 3.1.2.21
   H2O, water + [FA0706] 8:0-acp [Octanoyl-(acyl-carrier-protein)] ⇌ holo-[acyl-carrier-protein] + Octanoic acid  (chloroplast)
   Genes: Q39473
   KEGG R08157; MetaNetX MNXR150152

14. 3-oxoacyl-(acyl-carrier-protein) reductase (KAR_h5), EC 1.1.1.100
   Nicotinamide adenine dinucleotide phosphate - reduced + H+, proton + [FA0706] 12:1;O-acp [3-Oxododecanoyl-(acyl-carrier-protein)] → Nicotinamide adenine dinucleotide phosphate + [FA0706] 12:0;O-acp [(R)-3-Hydroxydodecanoyl-(acyl-carrier-protein)]  (chloroplast)
   Genes: LOC104415707 or LOC104420028 or LOC104425256 or LOC104433644
   KEGG R04964; MetaNetX MNXR152658

15. 3-hydroxyacyl-(acyl-carrier-protein) dehydratase (HAD_h5), EC 4.2.1.59
   [FA0706] 12:0;O-acp [(R)-3-Hydroxydodecanoyl-(acyl-carrier-protein)] → H2O, water + [FA0706] 12:1(2E)-acp [trans-Dodec-2-enoyl-(acyl-carrier-protein)]  (chloroplast)
   Genes: LOC104419917 or lcl_NC_052620.1_prot_XP_010030052.2_3073
   Evidence: PMID 19101548
   KEGG R04965; MetaNetX MNXR152621

16. tetradecanoyl-[acyl-carrier protein] hydrolase (R08159), EC 3.1.2.14
   H2O, water + [FA0706] 14:0-acp [Tetradecanoyl-(acyl-carrier-protein)] → holo-[acyl-carrier-protein] + Tetradecanoic acid  (chloroplast)
   Genes: FaTA [At3g25110] or AT4G13050 [At4g13050]
   KEGG R08159; MetaNetX MNXR150156
   Note: Imported from aragem model, gpr from Uniprot

17. enoyl-(acyl carrier protein) reductase (ENR_NADH_h5), EC 1.3.1.9
   Nicotinamide adenine dinucleotide - reduced + H+, proton + [FA0706] 12:1(2E)-acp [trans-Dodec-2-enoyl-(acyl-carrier-protein)] → Nicotinamide adenine dinucleotide + [FA0706] 12:0-acp [Lauroyl-(acyl-carrier-protein)]  (chloroplast)
   Genes: LOC104432956 or LOC104445826
   KEGG R04724; MetaNetX MNXR148942

18. ketoacyl-(ACP) synthase I (KASI_h5), EC 2.3.1.41
   H+, proton + Malonyl-acyl-carrier-protein + [FA0706] 12:0-acp [Lauroyl-(acyl-carrier-protein)] → CO2, carbon dioxide + holo-[acyl-carrier-protein] + [FA0706] 14:1;O-acp [3-Oxotetradecanoyl-(acyl-carrier-protein)]  (chloroplast)
   Genes: LOC104436391 or LOC104440798 or LOC104441672 or lcl_NC_052615.1_prot_XP_010052073.2_372
   Evidence: PMID 21081696
   KEGG R04726; MetaNetX MNXR148950

19. 3-oxoacyl-(acyl-carrier-protein) reductase (KAR_h6), EC 1.1.1.100
   Nicotinamide adenine dinucleotide phosphate - reduced + H+, proton + [FA0706] 14:1;O-acp [3-Oxotetradecanoyl-(acyl-carrier-protein)] → Nicotinamide adenine dinucleotide phosphate + [FA0706] 14:0;O-acp [(3R)-3-Hydroxytetradecanoyl-(acyl-carrier-protein)]  (chloroplast)
   Genes: LOC104415707 or LOC104420028 or LOC104425256 or LOC104433644
   KEGG R04566; MetaNetX MNXR152661

20. 3-hydroxyacyl-(acyl-carrier-protein) dehydratase (HAD_h6), EC 4.2.1.59
   [FA0706] 14:0;O-acp [(3R)-3-Hydroxytetradecanoyl-(acyl-carrier-protein)] → H2O, water + [FA0706] 14:1(2E)-acp [trans-Tetradec-2-enoyl-(acyl-carrier-protein)]  (chloroplast)
   Genes: LOC104419917 or lcl_NC_052620.1_prot_XP_010030052.2_3073
   Evidence: PMID 19101548
   KEGG R04568; MetaNetX MNXR152624

21. enoyl-(acyl carrier protein) reductase (ENR_NADH_h6), EC 1.3.1.9
   Nicotinamide adenine dinucleotide - reduced + H+, proton + [FA0706] 14:1(2E)-acp [trans-Tetradec-2-enoyl-(acyl-carrier-protein)] → Nicotinamide adenine dinucleotide + [FA0706] 14:0-acp [Tetradecanoyl-(acyl-carrier-protein)]  (chloroplast)
   Genes: LOC104432956 or LOC104445826
   KEGG R04966; MetaNetX MNXR149082

22. ketoacyl-(ACP) synthase I (KASI_h6), EC 2.3.1.41
   H+, proton + Malonyl-acyl-carrier-protein + [FA0706] 14:0-acp [Tetradecanoyl-(acyl-carrier-protein)] → CO2, carbon dioxide + holo-[acyl-carrier-protein] + [FA0706] 16:1;O-acp [3-Oxohexadecanoyl-(acyl-carrier-protein)]  (chloroplast)
   Genes: LOC104436391 or LOC104440798 or LOC104441672 or lcl_NC_052615.1_prot_XP_010052073.2_372
   Evidence: PMID 21081696
   KEGG R04968; MetaNetX MNXR149088

23. 3-oxoacyl-(acyl-carrier-protein) reductase (KAR_h7), EC 1.1.1.100
   Nicotinamide adenine dinucleotide phosphate - reduced + H+, proton + [FA0706] 16:1;O-acp [3-Oxohexadecanoyl-(acyl-carrier-protein)] → Nicotinamide adenine dinucleotide phosphate + [FA0706] 16:0;O-acp [(3R)-3-Hydroxypalmitoyl-(acyl-carrier-protein)]  (chloroplast)
   Genes: LOC104415707 or LOC104420028 or LOC104425256 or LOC104433644
   KEGG R04543; MetaNetX MNXR152665

24. 3-hydroxyacyl-(acyl-carrier-protein) dehydratase (HAD_h7), EC 4.2.1.59
   [FA0706] 16:0;O-acp [(3R)-3-Hydroxypalmitoyl-(acyl-carrier-protein)] → H2O, water + [FA0706] 16:1(2E)-acp [trans-Hexadec-2-enoyl-(acyl-carrier-protein)]  (chloroplast)
   Genes: LOC104419917 or lcl_NC_052620.1_prot_XP_010030052.2_3073
   Evidence: PMID 19101548
   KEGG R04544; MetaNetX MNXR152628

25. enoyl-(acyl carrier protein) reductase (ENR_NADH_h7), EC 1.3.1.9
   Nicotinamide adenine dinucleotide - reduced + H+, proton + [FA0706] 16:1(2E)-acp [trans-Hexadec-2-enoyl-(acyl-carrier-protein)] → Nicotinamide adenine dinucleotide + [FA0706] 16:0-acp [Hexadecanoyl-[acyl-carrier-protein]]  (chloroplast)
   Genes: LOC104432956 or LOC104445826
   KEGG R04969; MetaNetX MNXR149092

26. ketoacyl-(ACP) synthase II (KASII_h), EC 2.3.1.179
   H+, proton + Malonyl-acyl-carrier-protein + [FA0706] 16:0-acp [Hexadecanoyl-[acyl-carrier-protein]] → CO2, carbon dioxide + holo-[acyl-carrier-protein] + [FA0706] 18:1;O-acp [3-Oxostearoyl-(acyl-carrier-protein)]  (chloroplast)
   KEGG R07762; MetaNetX MNXR150058

27. 3-oxoacyl-(acyl-carrier-protein) reductase (KAR_h8), EC 1.1.1.100
   Nicotinamide adenine dinucleotide phosphate - reduced + H+, proton + [FA0706] 18:1;O-acp [3-Oxostearoyl-(acyl-carrier-protein)] → Nicotinamide adenine dinucleotide phosphate + [FA0706] 18:0;O-acp [(R)-3-Hydroxyoctadecanoyl-(acyl-carrier-protein)]  (chloroplast)
   Genes: LOC104415707 or LOC104420028 or LOC104425256 or LOC104433644
   KEGG R07763; MetaNetX MNXR111352

28. 3-hydroxyacyl-(acyl-carrier-protein) dehydratase (HAD_h8), EC 4.2.1.59
   [FA0706] 18:0;O-acp [(R)-3-Hydroxyoctadecanoyl-(acyl-carrier-protein)] → H2O, water + [FA0706] 18:1(2E)-acp [trans-Octadec-2-enoyl-(acyl-carrier-protein)]  (chloroplast)
   Genes: LOC104419917 or lcl_NC_052620.1_prot_XP_010030052.2_3073
   Evidence: PMID 19101548
   KEGG R10208; MetaNetX MNXR150777

29. enoyl-(acyl carrier protein) reductase (ENR_NADH_h8), EC 1.3.1.9
   Nicotinamide adenine dinucleotide - reduced + H+, proton + [FA0706] 18:1(2E)-acp [trans-Octadec-2-enoyl-(acyl-carrier-protein)] → Nicotinamide adenine dinucleotide + [FA0706] 18:0-acp [Stearoyl-(acyl-carrier-protein)]  (chloroplast)
   Genes: LOC104432956 or LOC104445826
   KEGG R07765; MetaNetX MNXR150062

30. stearoyl-(acyl-carrier-protein) 9-desaturase (SAD_h), EC 1.14.19.2
   O2, oxygen + 2 H+, proton + 2 Reduced ferredoxin + [FA0706] 18:0-acp [Stearoyl-(acyl-carrier-protein)] → 2 H2O, water + 2 Oxidized ferredoxin + [FA0706] 18:1(9Z)-acp [Oleoyl-(acyl-carrier-protein)]  (chloroplast)
   Genes: LOC104449632 or LOC104456206 or lcl_NC_052612.1_prot_XP_010039321.2_262 or lcl_NC_052617.1_prot_XP_010062165.2_2802 or lcl_NC_052619.1_prot_XP_010069248.1_64
   Evidence: PMID 17072561
   KEGG R03370; MetaNetX MNXR148126

31. 3-oxoacyl-(acyl-carrier-protein) reductase (KAR_h1), EC 1.1.1.100
   Nicotinamide adenine dinucleotide phosphate - reduced + H+, proton + [FA0706] 4:0-acp [Acetoacetyl-(acyl-carrier-protein)] → Nicotinamide adenine dinucleotide phosphate + [FA0706] 4:0;3OH-acp [(3R)-3-Hydroxybutanoyl-(acyl-carrier-protein)]  (chloroplast)
   Genes: LOC104415707 or LOC104420028 or LOC104425256 or LOC104433644
   KEGG R04533; MetaNetX MNXR152672

32. 3-hydroxyacyl-(acyl-carrier-protein) dehydratase (HAD_h1), EC 4.2.1.59
   [FA0706] 4:0;3OH-acp [(3R)-3-Hydroxybutanoyl-(acyl-carrier-protein)] → H2O, water + [FA0706] 4:1(2E)-acp [But-2-enoyl-(acyl-carrier-protein)]  (chloroplast)
   Genes: LOC104419917 or lcl_NC_052620.1_prot_XP_010030052.2_3073
   Evidence: PMID 19101548
   KEGG R04428; MetaNetX MNXR152635

33. 3-oxoacyl-(acyl-carrier-protein) reductase (KAR_h2), EC 1.1.1.100
   Nicotinamide adenine dinucleotide phosphate - reduced + H+, proton + [FA0706] 6:1;O-acp [3-Oxohexanoyl-(acyl-carrier-protein)] → Nicotinamide adenine dinucleotide phosphate + [FA0706] 6:0;O-acp [(R)-3-Hydroxyhexanoyl-(acyl-carrier-protein)]  (chloroplast)
   Genes: LOC104415707 or LOC104420028 or LOC104425256 or LOC104433644
   KEGG R04953; MetaNetX MNXR152675

34. 3-hydroxyacyl-(acyl-carrier-protein) dehydratase (HAD_h2), EC 4.2.1.59
   [FA0706] 6:0;O-acp [(R)-3-Hydroxyhexanoyl-(acyl-carrier-protein)] → H2O, water + [FA0706] 6:1(2E)-acp [trans-Hex-2-enoyl-(acyl-carrier-protein)]  (chloroplast)
   Genes: LOC104419917 or lcl_NC_052620.1_prot_XP_010030052.2_3073
   Evidence: PMID 19101548
   KEGG R04954; MetaNetX MNXR152637

35. 3-oxoacyl-(acyl-carrier-protein) reductase (KAR_h3), EC 1.1.1.100
   Nicotinamide adenine dinucleotide phosphate - reduced + H+, proton + [FA0706] 8:1;O-acp [3-Oxooctanoyl-(acyl-carrier-protein)] → Nicotinamide adenine dinucleotide phosphate + [FA0706] 8:1;O-acp [(3R)-3-Hydroxyoctanoyl-(acyl-carrier-protein)]  (chloroplast)
   Genes: LOC104415707 or LOC104420028 or LOC104425256 or LOC104433644
   KEGG R04536; MetaNetX MNXR152678

36. 3-hydroxyacyl-(acyl-carrier-protein) dehydratase (HAD_h3), EC 4.2.1.59
   [FA0706] 8:1;O-acp [(3R)-3-Hydroxyoctanoyl-(acyl-carrier-protein)] → H2O, water + [FA0706] 8:1(2E)-acp [trans-Oct-2-enoyl-(acyl-carrier-protein)]  (chloroplast)
   Genes: LOC104419917 or lcl_NC_052620.1_prot_XP_010030052.2_3073
   Evidence: PMID 19101548
   KEGG R04537; MetaNetX MNXR152640

37. 3-oxoacyl-(acyl-carrier-protein) reductase (KAR_h4), EC 1.1.1.100
   Nicotinamide adenine dinucleotide phosphate - reduced + H+, proton + [FA0706] 10:1;O-acp [3-Oxodecanoyl-(acyl-carrier-protein)] → Nicotinamide adenine dinucleotide phosphate + [FA0706] 10:0;O-acp [(R)-3-Hydroxydecanoyl-(acyl-carrier-protein)]  (chloroplast)
   Genes: LOC104415707 or LOC104420028 or LOC104425256 or LOC104433644
   KEGG R04534; MetaNetX MNXR152654

38. 3-hydroxyacyl-(acyl-carrier-protein) dehydratase (HAD_h4), EC 4.2.1.59
   [FA0706] 10:0;O-acp [(R)-3-Hydroxydecanoyl-(acyl-carrier-protein)] → H2O, water + [FA0706] 10:1(2E)-acp [10:1(2E)-acp [trans-Dec-2-enoyl-(acyl-carrier-protein)]]  (chloroplast)
   Genes: LOC104419917 or lcl_NC_052620.1_prot_XP_010030052.2_3073
   Evidence: PMID 19101548
   KEGG R04535; MetaNetX MNXR152618

39. ketoacyl-(ACP) synthase III (KASIII_h), EC 2.3.1.180
   [FA0705] CoA 2:0 [Acetyl coenzyme A] + H+, proton + Malonyl-acyl-carrier-protein → Coenzyme A + CO2, carbon dioxide + [FA0706] 4:0-acp [Acetoacetyl-(acyl-carrier-protein)]  (chloroplast)
   Genes: LOC104443713
   Evidence: PMID 20547590
   KEGG R10707; MetaNetX MNXR189686